(S)-lactate fermentation to propanoate, acetate and hydrogen in an organism or community that the file does not name
Subsystem of HS (PaulineGHG/aucomana), a genome-scale metabolic model of an organism or community that the file does not name. It holds 10 reactions and 33 genes.

reaction | equation | compartment | EC | gene rule | PMID
propionate kinase | ATP + acetate ⇌ ADP + acetyl phosphate | cytosol | - | (CP000802_1_3302) or (CP000802_1_2435) or (CP000802_1_1935) | -
phosphate acetyltransferase | phosphate + acetyl-CoA ⇌ acetyl phosphate + CoA | cytosol | - | (CP000802_1_2576) or (CP000802_1_2436) or (CP000802_1_2581) or (CP000802_1_2680) | -
formate hydrogenlyase | H+ + formate → CO2 + H2 | cytosol | - | (CP000802_1_2850) or (CP000802_1_2851) or (CP000802_1_2848) or (CP000802_1_2849) or (CP000802_1_2846) or (CP000802_1_2847) | -
fumarate hydratase | (S)-malate ⇌ H2O + fumarate | cytosol | - | (CP000802_1_1678) or (CP000802_1_1679) or (CP000802_1_4362) | -
fumarate reductase, D subunit | a menaquinol + fumarate ⇌ a menaquinone + succinate | cytosol | - | (CP000802_1_4397) or (CP000802_1_4394) or (CP000802_1_4395) or (CP000802_1_4396) | -
Propanoyl-CoA: succinate CoA-transferase | propanoyl-CoA + succinate ⇌ propanoate + succinyl-CoA | cytosol | - | CP000802_1_3075 | -
methylmalonyl-CoA mutase | (R)-methylmalonyl-CoA ⇌ succinyl-CoA | cytosol | - | CP000802_1_3072 | -
malate/L-lactate dehydrogenase | (S)-malate + NAD+ ⇌ oxaloacetate + NADH + H+ | cytosol | - | (CP000802_1_0853) or (CP000802_1_2338) or (CP000802_1_1557) or (CP000802_1_3427) or (CP000802_1_3782) | -
formate acetyltransferase | acetyl-CoA + formate ⇌ pyruvate + CoA | cytosol | - | (CP000802_1_3301) or (CP000802_1_1006) or (CP000802_1_2727) or (CP000802_1_4184) or (CP000802_1_0878) | -
methylmalonyl-CoA decarboxylase | (S)-methylmalonyl-CoA [cytosol] + H+ [extracellular] + Na+ [cytosol] → CO2 [cytosol] + propanoyl-CoA [cytosol] + Na+ [extracellular] | several | - | CP000802_1_3074 | -

Genes: CP000802_1_3302, CP000802_1_2435, CP000802_1_1935, CP000802_1_2850, CP000802_1_2851, CP000802_1_2848, CP000802_1_2849, CP000802_1_2846, CP000802_1_2847, CP000802_1_1678, CP000802_1_1679, CP000802_1_4362, CP000802_1_0853, CP000802_1_2338, CP000802_1_1557, CP000802_1_3427, CP000802_1_3782, CP000802_1_3072, CP000802_1_2576, CP000802_1_2436, CP000802_1_2581, CP000802_1_2680, CP000802_1_3301, CP000802_1_1006, CP000802_1_2727, CP000802_1_4184, CP000802_1_0878, CP000802_1_4397, CP000802_1_4394, CP000802_1_4395, CP000802_1_4396, CP000802_1_3074, CP000802_1_3075